# Cardiolipin Biosynthesis CL(18:2(9Z,12Z)/16:0/22:5(7Z,10Z,13Z,16Z,19Z)/14:0) (SMP0216987)

Organism: Homo sapiens
Category: Metabolite Pathway / Metabolic

## Summary
Cardiolipin (CL) is an important component of the inner mitochondrial membrane where it constitutes about 20% of the total lipid composition. It is essential for the optimal function of numerous enzymes that are involved in mitochondrial energy metabolism (Wikipedia). Cardiolipin biosynthesis occurs mainly in the mitochondria, but there also exists an alternative synthesis route for CDP-diacylglycerol that takes place in the endoplasmic reticulum. This second route may supplement this pathway. All membrane-localized enzymes are coloured dark green in the image. First, dihydroxyacetone phosphate (or glycerone phosphate) from glycolysis is used by the cytosolic enzyme glycerol-3-phosphate dehydrogenase [NAD(+)] to synthesize sn-glycerol 3-phosphate. Second, the mitochondrial outer membrane enzyme glycerol-3-phosphate acyltransferase esterifies an acyl-group to the sn-1 position of sn-glycerol 3-phosphate to form 1-acyl-sn-glycerol 3-phosphate (lysophosphatidic acid or LPA). Third, the enzyme 1-acyl-sn-glycerol-3-phosphate acyltransferase converts LPA into phosphatidic acid (PA or 1,2-diacyl-sn-glycerol 3-phosphate) by esterifying an acyl-group to the sn-2 position of the glycerol backbone. PA is then transferred to the inner mitochondrial membrane to continue cardiolipin synthesis. Fourth, magnesium-dependent phosphatidate cytidylyltransferase catalyzes the conversion of PA into CDP-diacylglycerol. Fifth, CDP-diacylglycerol--glycerol-3-phosphate 3-phosphatidyltransferase synthesizes phosphatidylglycerophosphate (PGP). Sixth, phosphatidylglycerophosphatase and protein-tyrosine phosphatase dephosphorylates PGP to form phosphatidylglycerol (PG). Last, cardiolipin synthase catalyzes the synthesis of cardiolipin by transferring a phosphatidyl group from a second CDP-diacylglycerol to PG. It requires a divalent metal cation cofactor.

## References
PMID 16678169, PMID 21173190, PMID 22409430, PMID 16460752, PMID 24549054, PMID 7772607, PMID 14702039, PMID 17974005